Organism: Bos taurus
Category: Metabolic

## Description
A triglyceride (TG, triacylglycerol, TAG, or triacylglyceride) is an ester derived from glycerol and three fatty acids. Triglycerides are the main constituents of body fat in humans and other animals, as well as vegetable fat. They are also present in the blood to enable the bidirectional transference of adipose fat and blood glucose from the liver, and are a major component of human skin oils (Wikipedia). De novo biosynthesis of triglycerides is also known as the phosphatidic acid pathway, and it is mainly associated with the liver and adipose tissue. All membrane-localized enzymes are coloured dark green in the image. First, dihydroxyacetone phosphate (or glycerone phosphate) from glycolysis is used by the cytosolic enzyme glycerol-3-phosphate dehydrogenase [NAD(+)] to synthesize sn-glycerol 3-phosphate. Second, the mitochondrial outer membrane enzyme glycerol-3-phosphate acyltransferase esterifies an acyl-group to the sn-1 position of sn-glycerol 3-phosphate to form 1-acyl-sn-glycerol 3-phosphate (lysophosphatidic acid or LPA). The next three steps are localized to the endoplasmic reticulum membrane. The enzyme 1-acyl-sn-glycerol-3-phosphate acyltransferase converts LPA into phosphatidic acid (1,2-diacyl-sn-glycerol 3-phosphate) by esterifying an acyl-group to the sn-2 position of the glycerol backbone. Next, magnesium-dependent phosphatidate phosphatase catalyzes the conversion of phosphatidic acid into diacylglycerol. Last, the enzyme diacylglycerol O-acyltransferase synthesizes triacylglycerol from diacylglycerol and a fatty acyl-CoA.

## Proteins
Glycerol-3-phosphate dehydrogenase [NAD(+)], cytoplasmic (GPD1, Q5EA88); Dihydroxyacetone phosphate acyltransferase (GNPAT, A4IF87); Lipin 1 (LPIN1, E1BPE8); Diacylglycerol O-acyltransferase 1 (DGAT1, Q8MK44); 1-acyl-sn-glycerol-3-phosphate acyltransferase alpha (AGPAT1, Q95JH2)

## Metabolites
Coenzyme A; DG(10:0/13:0/0:0); Decanoyl-CoA; Dihydroxyacetone phosphate; Glycerol 3-phosphate; Hydrogen Ion; LPA(10:0/0:0); NAD; NADH; PA(10:0/13:0); Pentadecanoyl-CoA; Phosphate; TG(10:0/13:0/15:0); Tridecanoyl-CoA; Water

## Reactions and transport
1. NADH + Dihydroxyacetone phosphate + Hydrogen Ion => NAD + Glycerol 3-phosphate; catalysed by Glycerol-3-phosphate dehydrogenase [NAD(+)], cytoplasmic (GPD1)
2. Decanoyl-CoA + Glycerol 3-phosphate => Coenzyme A + LPA(10:0/0:0); catalysed by Dihydroxyacetone phosphate acyltransferase (GNPAT)
3. Transport: LPA(10:0/0:0) [Mitochondrial Outer Membrane] => LPA(10:0/0:0) [Endoplasmic Reticulum Membrane]
4. Tridecanoyl-CoA + LPA(10:0/0:0) => Coenzyme A + PA(10:0/13:0); catalysed by 1-acyl-sn-glycerol-3-phosphate acyltransferase alpha (AGPAT1)
5. Water + PA(10:0/13:0) => DG(10:0/13:0/0:0) + Phosphate; catalysed by Lipin 1 (LPIN1)
6. DG(10:0/13:0/0:0) + Pentadecanoyl-CoA => Coenzyme A + TG(10:0/13:0/15:0); catalysed by Diacylglycerol O-acyltransferase 1 (DGAT1)

## Linked pathways
Glycolysis via Dihydroxyacetone phosphate

Pathway: De Novo Triacylglycerol Biosynthesis TG(10:0/13:0/15:0) (SMP0108469, PW109511)